A KEGG organism pathway
Organism: Acinetobacter baumannii ZW85-1 (Prokaryotes > Bacteria > other Gammaproteobacteria > Acinetobacter)
Derived from the reference map by orthology, which does not show that the pathway is active here.

Reaction sequence 1 (genes listed for only part of it):
1. L-Glutamate => 4-Aminobutanoate. Reaction R00261. No gene is listed for this step.
2. 4-Aminobutanoate <=> Succinate semialdehyde. 4-Aminobutanoate + 2-Oxoglutarate <=> Succinate semialdehyde + L-Glutamate (R01648, EC 2.6.1.19). Catalysed by 4-aminobutyrate aminotransferase: P795_1020.
3. Succinate semialdehyde => Succinate. Succinate semialdehyde + NAD+ + H2O <=> Succinate + NADH + H+ (R00713, EC 1.2.1.16). Catalysed by succinate-semialdehyde dehydrogenase / glutarate-semialdehyde dehydrogenase: P795_1025, P795_10550, P795_8050. Alternatively: Succinate semialdehyde + NADP+ + H2O <=> Succinate + NADPH + H+ (R00714, EC 1.2.1.16, 1.2.1.79). Catalysed by succinate-semialdehyde dehydrogenase / glutarate-semialdehyde dehydrogenase: P795_1025, P795_10550, P795_8050.

Reaction sequence 2 (genes listed for only part of it):
1. Acetyl-CoA <=> Acetoacetyl-CoA. 2 Acetyl-CoA <=> CoA + Acetoacetyl-CoA (R00238, EC 2.3.1.9). Catalysed by acetyl-CoA C-acetyltransferase: P795_2890, P795_2935, P795_6685, P795_8570.
2. Acetoacetyl-CoA + Acetyl-CoA => (S)-3-Hydroxy-3-methylglutaryl-CoA. Reaction R01978. No gene is listed for this step.
3. (S)-3-Hydroxy-3-methylglutaryl-CoA => Acetoacetate + Acetyl-CoA. (S)-3-Hydroxy-3-methylglutaryl-CoA <=> Acetyl-CoA + Acetoacetate (R01360, EC 4.1.3.4). Catalysed by hydroxymethylglutaryl-CoA lyase: P795_10370.
4. Acetoacetate <=> (R)-3-Hydroxybutanoate. (R)-3-Hydroxybutanoate + NAD+ <=> Acetoacetate + NADH + H+ (R01361, EC 1.1.1.30). Catalysed by 3-hydroxybutyrate dehydrogenase: P795_8510.
5. From the product of step 3: Acetoacetate => Acetone. Reaction R01366. No gene is listed for this step.

Further reactions:
- Acetoacetate <=> Acetoacetyl-CoA. Succinyl-CoA + Acetoacetate <=> Succinate + Acetoacetyl-CoA (R00410, EC 2.8.3.5). Catalysed by 3-oxoacid CoA-transferase subunit A: P795_8555; 3-oxoacid CoA-transferase subunit B: P795_8560.
- Succinate <=> Fumarate. Quinone + Succinate <=> Hydroquinone + Fumarate (R02164, EC 1.3.5.1). Catalysed by succinate dehydrogenase flavoprotein subunit: P795_3600; succinate dehydrogenase iron-sulfur subunit: P795_3605; succinate dehydrogenase cytochrome b subunit: P795_3590; succinate dehydrogenase membrane anchor subunit: P795_3595.
- Pyruvate => (S)-2-Acetolactate. (S)-2-Acetolactate + CO2 <=> 2 Pyruvate (R00226, EC 2.2.1.6). Catalysed by acetolactate synthase I/II/III large subunit: P795_12920, P795_14680; acetolactate synthase I/III small subunit: P795_14675.
- (R)-Acetoin <=> (R,R)-Butane-2,3-diol. (R,R)-Butane-2,3-diol + NAD+ <=> (R)-Acetoin + NADH + H+ (R02946, EC 1.1.1.4). Catalysed by (R,R)-butanediol dehydrogenase / meso-butanediol dehydrogenase / diacetyl reductase: P795_8705; meso-butanediol dehydrogenase / (S,S)-butanediol dehydrogenase / diacetyl reductase: P795_8710.
- Diacetyl => (R)-Acetoin. (R)-Acetoin + NAD+ <=> Diacetyl + NADH + H+ (R02855, EC 1.1.1.303). Catalysed by (R,R)-butanediol dehydrogenase / meso-butanediol dehydrogenase / diacetyl reductase: P795_8705; meso-butanediol dehydrogenase / (S,S)-butanediol dehydrogenase / diacetyl reductase: P795_8710.
- Diacetyl => (S)-Acetoin. Diacetyl + NADH + H+ <=> (S)-Acetoin + NAD+ (R09078, EC 1.1.1.304). Catalysed by meso-butanediol dehydrogenase / (S,S)-butanediol dehydrogenase / diacetyl reductase: P795_8710.
- (S)-Acetoin <=> (S,S)-Butane-2,3-diol. (S,S)-Butane-2,3-diol + NAD+ <=> (S)-Acetoin + NADH + H+ (R03707, EC 1.1.1.76). Catalysed by meso-butanediol dehydrogenase / (S,S)-butanediol dehydrogenase / diacetyl reductase: P795_8710.
- Butanoyl-CoA => Crotonoyl-CoA. Butanoyl-CoA + FAD <=> FADH2 + Crotonoyl-CoA (R01175, EC 1.3.8.1). Catalysed by butyryl-CoA dehydrogenase: P795_16625.
- Crotonoyl-CoA <=> (S)-3-Hydroxybutanoyl-CoA. (S)-3-Hydroxybutanoyl-CoA <=> Crotonoyl-CoA + H2O (R03026, EC 4.2.1.17). Catalysed by enoyl-CoA hydratase: P795_10430, P795_10680, P795_16620; 3-hydroxyacyl-CoA dehydrogenase / enoyl-CoA hydratase / 3-hydroxybutyryl-CoA epimerase: P795_2885; 3-hydroxyacyl-CoA dehydrogenase / enoyl-CoA hydratase / 3-hydroxybutyryl-CoA epimerase / enoyl-CoA isomerase: P795_15745.
- (S)-3-Hydroxybutanoyl-CoA <=> Acetoacetyl-CoA. (S)-3-Hydroxybutanoyl-CoA + NAD+ <=> Acetoacetyl-CoA + NADH + H+ (R01975, EC 1.1.1.35). Catalysed by 3-hydroxyacyl-CoA dehydrogenase / enoyl-CoA hydratase / 3-hydroxybutyryl-CoA epimerase: P795_2885; 3-hydroxyacyl-CoA dehydrogenase / enoyl-CoA hydratase / 3-hydroxybutyryl-CoA epimerase / enoyl-CoA isomerase: P795_15745.
- (S)-3-Hydroxybutanoyl-CoA <=> Acetoacetyl-CoA. (S)-3-Hydroxybutanoyl-CoA + NADP+ <=> Acetoacetyl-CoA + NADPH + H+ (R01976, EC 1.1.1.157). Catalysed by 3-hydroxybutyryl-CoA dehydrogenase: P795_10440, P795_10670.
- (S)-3-Hydroxybutanoyl-CoA <=> (R)-3-Hydroxybutanoyl-CoA (R03276, EC 5.1.2.3). Catalysed by 3-hydroxyacyl-CoA dehydrogenase / enoyl-CoA hydratase / 3-hydroxybutyryl-CoA epimerase: P795_2885; 3-hydroxyacyl-CoA dehydrogenase / enoyl-CoA hydratase / 3-hydroxybutyryl-CoA epimerase / enoyl-CoA isomerase: P795_15745.
- (R)-3-Hydroxybutanoyl-CoA <=> Poly-beta-hydroxybutyrate. n (R)-3-Hydroxybutanoyl-CoA <=> Poly-beta-hydroxybutyrate + n CoA (R04254, EC 2.3.1.304). Catalysed by poly[(R)-3-hydroxyalkanoate] polymerase subunit PhaC: P795_5830.
- Succinyl-CoA <=> Succinate. Succinyl-CoA + Acetate <=> Acetyl-CoA + Succinate (R10343, EC 2.8.3.18). Catalysed by succinyl-CoA:acetate CoA-transferase: P795_1265.
- meso-2,3-Butanediol <=> (S)-Acetoin. meso-2,3-Butanediol + NAD+ <=> (S)-Acetoin + NADH + H+ (R10504, EC 1.1.1.-). Catalysed by (R,R)-butanediol dehydrogenase / meso-butanediol dehydrogenase / diacetyl reductase: P795_8705.
- meso-2,3-Butanediol <=> (R)-Acetoin. meso-2,3-Butanediol + NAD+ <=> (R)-Acetoin + NADH + H+ (R10505, EC 1.1.1.-). Catalysed by meso-butanediol dehydrogenase / (S,S)-butanediol dehydrogenase / diacetyl reductase: P795_8710.

This pathway is Butanoate metabolism - Acinetobacter baumannii ZW85-1.
KEGG pathway abaz00650
Class: Metabolism > Carbohydrate metabolism
